Glutathione metabolism in Ligilactobacillus salivarius
Subsystem of Ligilactobacillus_salivarius_MAG_01_testmultiplegenomes (TheMEMOLab/SalmonMicrobialGenomeAtlas_SMGA), a genome-scale metabolic model of Ligilactobacillus salivarius. It holds 3 reactions and 3 genes.
The model file names no subsystems; reactions are grouped by the subsystem or pathway that their identifiers have in BiGG, VMH, KEGG or MetaCyc, so a group may be only a fragment of its pathway.

1. glutathione gamma glutamylaminopeptidase, EC 2.3.2.2, 3.4.19.13
   L-Glutamate + Cys Gly -> H2O + Reduced glutathione  (cytosol)
   Genes: unknown gene

2. L cysteinylglycine dipeptidase, EC 3.4.11.1, 3.4.11.2, 3.4.11.23
   H2O + Cys Gly <-> L-Cysteine + Glycine  (cytosol)
   Genes: Ligilactobacillus_salivarius_MAG_01__testmultiplegenomes.RAST.CDS.369 or Ligilactobacillus_salivarius_MAG_01__testmultiplegenomes.RAST.CDS.619

3. L glutamate L cysteine gamma ligase ADP forming, EC 6.3.2.2
   ATP + L-Glutamate + L-Cysteine -> H+ + ADP + Phosphate + Gamma-L-Glutamyl-L-cysteine  (cytosol)
   Genes: Ligilactobacillus_salivarius_MAG_01__testmultiplegenomes.RAST.CDS.984

Genes: Ligilactobacillus_salivarius_MAG_01__testmultiplegenomes.RAST.CDS.984, Ligilactobacillus_salivarius_MAG_01__testmultiplegenomes.RAST.CDS.369, Ligilactobacillus_salivarius_MAG_01__testmultiplegenomes.RAST.CDS.619